Sulfur metabolism in Ureaplasma urealyticum serovar 4 str ATCC 27816
Subsystem of AGORA2 Ureaplasma urealyticum serovar 4 str ATCC 27816, a genome-scale metabolic model of Ureaplasma urealyticum serovar 4 str ATCC 27816, version 2.01. It holds 5 reactions and 5 genes.

1. S-Methyl-3-phospho-1-thio-D-glycerate phosphohydrolase (MPTGPH)
   H2O + S-Methyl-3-phospho-1-thio-D-glycerate <-> H+ + S-Methyl-1-thio-D-glycerate + phosphate  (cytosol)
   Genes: UUR4_RS00495 or WP_016828993.1

2. Thioredoxin reductase (EC 1.8.1.9) (TRDRr)
   H+ + NADPH + Oxidized thioredoxin <-> NADP+ + Reduced thioredoxin  (cytosol)
   Genes: WP_004025629.1 or UUR4_RS00740
   MetaNetX MNXR84310

3. Thiosulfate thiol sulfurtransferase (TSULST)
   2 Reduced glutathione + thiosulfate(2-) <-> Oxidized glutathione + Hydrogen sulfide + Sulfite  (cytosol)
   Genes: WP_004025870.1
   MetaNetX MNXR84885

4. Sulfite reductase (ferredoxin) (FXXRDO), EC 1.8.7.1
   3 Oxidized ferredoxin + 3 H2O + Hydrogen sulfide <-> 3 Reduced ferredoxin + 2 H+ + Sulfite  (cytosol)
   MetaNetX MNXR84814

5. sulfite reductase (NADPH2) (SULR), EC 1.8.2.2
   3 H2O + Hydrogen sulfide + 3 NADP+ <-> 5 H+ + 3 NADPH + Sulfite  (cytosol)
   MetaNetX MNXR84247